One subsystem of KBase model GCF_001314945.1, a genome-scale metabolic model of Apilactobacillus kunkeei: 4 reactions.
The model file names no subsystems; reactions are grouped by the subsystem or pathway that their identifiers have in BiGG, VMH, KEGG or MetaCyc, so a group may be only a fragment of its pathway.

- H+ + 4-Imidazolone-5-propanoate -> H2O + Urocanate in the cytosol. 4,5-Dihydro-4-oxo-5-imidazolepropanoate hydro-lyase (EC 4.2.1.49), no gene assigned.
- NH3 + Urocanate -> L-Histidine in the cytosol. L-histidine ammonia-lyase (urocanate-forming) (EC 4.3.1.3), no gene assigned.
- CO2 + NH3 + L-Glutamate -> H2O + 2 H+ + N-Carbamyl-L-glutamate in the cytosol. N-carbamyl-L-glutamate amidohydrolase (EC 3.5.1.87), no gene assigned.
- H+ + N-Carbamyl-L-glutamate -> H2O + Hydantoin-propionate in the cytosol. rxn03329, no gene assigned.

Subsystem: Histidine metabolism